Cardiolipin Biosynthesis CL(16:1(9Z)/18:4(6Z,9Z,12Z,15Z)/18:1(9Z)/16:1(9Z)) (SMP0210453)

Organism: Homo sapiens
Category: Metabolite Pathway / Metabolic

Summary
Cardiolipin (CL) is an important component of the inner mitochondrial membrane where it constitutes about 20% of the total lipid composition. It is essential for the optimal function of numerous enzymes that are involved in mitochondrial energy metabolism (Wikipedia). Cardiolipin biosynthesis occurs mainly in the mitochondria, but there also exists an alternative synthesis route for CDP-diacylglycerol that takes place in the endoplasmic reticulum. This second route may supplement this pathway. All membrane-localized enzymes are coloured dark green in the image. First, dihydroxyacetone phosphate (or glycerone phosphate) from glycolysis is used by the cytosolic enzyme glycerol-3-phosphate dehydrogenase [NAD(+)] to synthesize sn-glycerol 3-phosphate. Second, the mitochondrial outer membrane enzyme glycerol-3-phosphate acyltransferase esterifies an acyl-group to the sn-1 position of sn-glycerol 3-phosphate to form 1-acyl-sn-glycerol 3-phosphate (lysophosphatidic acid or LPA). Third, the enzyme 1-acyl-sn-glycerol-3-phosphate acyltransferase converts LPA into phosphatidic acid (PA or 1,2-diacyl-sn-glycerol 3-phosphate) by esterifying an acyl-group to the sn-2 position of the glycerol backbone. PA is then transferred to the inner mitochondrial membrane to continue cardiolipin synthesis. Fourth, magnesium-dependent phosphatidate cytidylyltransferase catalyzes the conversion of PA into CDP-diacylglycerol. Fifth, CDP-diacylglycerol--glycerol-3-phosphate 3-phosphatidyltransferase synthesizes phosphatidylglycerophosphate (PGP). Sixth, phosphatidylglycerophosphatase and protein-tyrosine phosphatase dephosphorylates PGP to form phosphatidylglycerol (PG). Last, cardiolipin synthase catalyzes the synthesis of cardiolipin by transferring a phosphatidyl group from a second CDP-diacylglycerol to PG. It requires a divalent metal cation cofactor.

Reactions among these elements
1. Dihydroxyacetone phosphate + NADH => Glycerol 3-phosphate + NAD; catalyst: Glycerol-3-phosphate dehydrogenase [NAD(+)], cytoplasmic (GPD1)
2. LysoPA(16:1(9Z)/0:0) + Stearidonoyl-CoA => Coenzyme A + PA(16:1(9Z)/18:4(6Z,9Z,12Z,15Z)); catalyst: 1-Acyl-sn-glycerol-3-phosphate acyltransferase epsilon

Proteins
Glycerol-3-phosphate dehydrogenase [NAD(+)], cytoplasmic (GPD1, P21695); 1-Acyl-sn-glycerol-3-phosphate acyltransferase epsilon (AGPAT5, Q9NUQ2); Phosphatidate cytidylyltransferase 2 (CDS2, O95674); CDP-diacylglycerol--glycerol-3-phosphate 3-phosphatidyltransferase, mitochondrial (PGS1, Q32NB8); Phosphatidylglycerophosphatase and protein-tyrosine phosphatase 1 (PTPMT1, Q8WUK0); Cardiolipin synthase (CRLS1, Q9UJA2); Glycerol-3-phosphate acyltransferase

Genes in the diagram
GPAM

Metabolites
CDP-DG(18:1(9Z)/16:1(9Z)); Coenzyme A; Cytidine monophosphate; Cytidine triphosphate; Dihydroxyacetone phosphate; Glycerol 3-phosphate; Hydrogen Ion; LysoPA(16:1(9Z)/0:0); NAD; NADH; PA(16:1(9Z)/18:4(6Z,9Z,12Z,15Z)); PG(16:0/16:0); Phosphate; Pyrophosphate; Stearidonoyl-CoA; Water

References
PMID 16678169, PMID 21173190, PMID 22409430, PMID 18238778, PMID 24549054, PMID 7772607, PMID 14702039, PMID 17974005